glycogen degradation I in an organism or community that the file does not name
Subsystem of SRR22360844_bin.10 (ParkinsonLab/Chicken_microbiome), a genome-scale metabolic model of an organism or community that the file does not name. It holds 5 reactions and 1 gene.
The model file names no subsystems; reactions are grouped by the subsystem or pathway that their identifiers have in BiGG, VMH, KEGG or MetaCyc, so a group may be only a fragment of its pathway.

- Glucose-1-phosphate <-> D-glucose-6-phosphate in the cytosol. alpha-D-Glucose 1-phosphate 1,6-phosphomutase (EC 5.4.2.2, 2.7.5.1), encoded by k141_99261_5301_4006. KEGG R08639; MetaNetX MNXR102548.
- Ribose 1-phosphate <-> ribose-5-phosphate in the cytosol. D-Ribose 1,5-phosphomutase (EC 5.4.2.2, 2.7.5.1), encoded by k141_99261_5301_4006. MetaNetX MNXR106810.
- alpha-D-Hexose 1-phosphate <-> alpha-D-Hexose 6-phosphate in the cytosol. alpha-D-Hexose 1-phosphate 1,6-phosphomutase (EC 5.4.2.2, 2.7.5.1), encoded by k141_99261_5301_4006. KEGG R03319; MetaNetX MNXR108091.
- Glucose-1-phosphate <-> beta-D-Glucose 6-phosphate in the cytosol. alpha-D-glucose 1,6-phosphomutase (EC 5.4.2.2, 2.7.5.1), encoded by k141_99261_5301_4006.
- Ribose 1-phosphate <-> alpha-D-Ribose 5-phosphate in the cytosol. D-Ribose 1,5-phosphomutase (EC 5.4.2.2, 2.7.5.1), encoded by k141_99261_5301_4006.